A KEGG organism pathway
Organism: Yersinia enterocolitica subsp. palearctica 105.5R(r) (serotype:O:9) (Prokaryotes > Bacteria > Enterobacteria > Yersinia)
Projected from a reference pathway through KEGG orthologs, so not all of it need apply to this organism.

## Reactions
  5-Fluoromuconolactone => 2-Maleylacetate. 5-Fluoromuconolactone + H2O <=> 2-Maleylacetate + Hydrofluoric acid (R08120, EC 3.1.1.45). Catalysed by carboxymethylenebutenolidase: YE105_C0250.
  4-Fluoromuconolactone => 2-Maleylacetate. 4-Fluoromuconolactone + H2O <=> 2-Maleylacetate + Hydrofluoric acid (R08121, EC 3.1.1.45). Catalysed by carboxymethylenebutenolidase: YE105_C0250.

This pathway is Fluorobenzoate degradation - Yersinia enterocolitica subsp. palearctica 105.5R(r) (serotype:O:9).
KEGG pathway yep00364
Class: Metabolism > Xenobiotics biodegradation and metabolism
